One subsystem of B_producta (DriesClose/Validation-PaRMMoSaHN), a genome-scale metabolic model of an organism or community that the file does not name: 7 reactions and 2 genes.

1. L-Cysteine hydrogen-sulfide-lyase (deaminating; pyruvate-forming), EC 4.4.1.1, 4.2.1.15
   H2O + L-Cysteine => H+ + Pyruvate + NH3 + H2S  (cytosol)
   Genes: OCPOBL_12685 or OCPOBL_19715
   KEGG R00782; MetaNetX MNXR96994

2. L-Cystine L-Cysteine-lyase (deaminating), EC 4.4.1.1, 4.2.1.15
   H2O + L-Cystine <=> Pyruvate + NH3 + Thiocysteine  (cytosol)
   Genes: OCPOBL_12685 or OCPOBL_19715
   KEGG R02408; MetaNetX MNXR96943

3. Cystathionine L-homocysteine-lyase (deaminating), EC 4.4.1.13, 4.4.1.6, 4.4.1.8
   H2O + Cystathionine => Pyruvate + NH3 + Homocysteine  (cytosol)
   Genes: OCPOBL_12685

4. Selenocystathionine L-homocysteine-lyase (deaminating), EC 4.4.1.13, 4.4.1.6, 4.4.1.8
   H2O + Selenocystathionine => Pyruvate + NH3 + Selenohomocysteine  (cytosol)
   Genes: OCPOBL_12685
   KEGG R04941; MetaNetX MNXR104316

5. S-Alkyl-L-cysteine alkylthiol-lyase (deaminating), EC 4.4.1.13, 4.4.1.6, 4.4.1.8
   H2O + H+ + S-Alkyl-L-cysteine => Pyruvate + NH3 + Alkyl thiol  (cytosol)
   Genes: OCPOBL_12685
   KEGG R02953; MetaNetX MNXR107849

6. RS-CH2-CH(NH3+)COO- thiol-lyase (deaminating), EC 4.4.1.13, 4.4.1.6, 4.4.1.8
   H2O + H+ + S-Aryl-L-cysteine => Pyruvate + NH3 + RSH  (cytosol)
   Genes: OCPOBL_12685
   KEGG R03528; MetaNetX MNXR108231

7. L-cystathionine L-homocysteine-lyase (deaminating; pyruvate-forming), EC 4.4.1.13, 4.4.1.6, 4.4.1.8
   H2O + (2R)-2-azaniumyl-4-{[(2R)-2-azaniumyl-2-carboxylatoethyl]sulfanyl}butanoate => Pyruvate + NH3 + Homocysteine  (cytosol)
   Genes: OCPOBL_12685

Genes: OCPOBL_12685, OCPOBL_19715

Subsystem: glucosinolate biosynthesis from tyrosine